AGORA2 Pseudomonas monteilii NBRC 103158: Glycolysis/gluconeogenesis
Organism: Pseudomonas monteilii NBRC 103158
30 reactions and 53 genes.
Reactions are grouped by the subsystem they have in other AGORA2 strains.

1. alcohol dehydrogenase (ethanol), EC 1.1.1.1, 1.1.1.71
   Ethanol + NAD+ <=> Acetaldehyde + H+ + NADH  (cytoplasm)
   Genes: g.242449.CDS.5513 or g.242449.CDS.3850 or g.242449.CDS.3506 or g.242449.CDS.1371 or g.242449.CDS.5664 or g.242449.CDS.3781 or g.242449.CDS.1597 or g.242449.CDS.3781 or g.242449.CDS.1597 or g.242449.CDS.5513 or g.242449.CDS.3506 or g.242449.CDS.3850 or g.242449.CDS.1371 or g.242449.CDS.5664
   Rhea 25293; KEGG R00754; MetaNetX MNXR95725

2. Aldehyde Dehydrogenase (Acetaldehyde, NAD), EC 1.2.1.3, 1.2.1.5
   Acetaldehyde + H2O + NAD+ => Acetate + 2 H+ + NADH  (cytoplasm)
   Genes: g.242449.CDS.927 or g.242449.CDS.2481 or g.242449.CDS.3364 or g.242449.CDS.956 or g.242449.CDS.4996 or g.242449.CDS.4325 or g.242449.CDS.3738 or g.242449.CDS.4710 or g.242449.CDS.2578 or g.242449.CDS.4590 or g.242449.CDS.4663
   Rhea 25297; KEGG R00710; MetaNetX MNXR95749

3. Acetyl Coenzyme A Synthetase, EC 6.2.1.1
   Acetate + ATP + CoA => Acetyl-CoA + AMP + Diphosphate  (cytoplasm)
   Genes: g.242449.CDS.4272 or g.242449.CDS.4074
   Rhea 23179; KEGG R00235; MetaNetX MNXR95413

4. pyruvate dehydrogenase (dihydrolipoamide) reversible, EC 2.3.1.12
   S-Acetyldihydrolipoamide + CoA <=> Acetyl-CoA + dihydrolipoamide  (cytoplasm)
   Genes: g.242449.CDS.2889 or g.242449.CDS.2540
   MetaNetX MNXR55828

5. pyruvate dehydrogenase (dihydrolipoamide dehydrogenase), EC 1.8.1.4
   dihydrolipoamide + NAD+ => H+ + lipoamide + NADH  (cytoplasm)
   Genes: g.242449.CDS.4567 or g.242449.CDS.2995 or g.242449.CDS.2105
   MetaNetX MNXR55548

6. aldehyde dehydrogenase D glyceraldehyde NAD
   D-Glyceraldehyde + H2O + NAD+ => D-glycerate + 2 H+ + NADH  (cytoplasm)
   Genes: g.242449.CDS.4590 or g.242449.CDS.4663 or g.242449.CDS.2578 or g.242449.CDS.3738 or g.242449.CDS.4325 or g.242449.CDS.4996 or g.242449.CDS.4710 or g.242449.CDS.956 or g.242449.CDS.3364 or g.242449.CDS.2481 or g.242449.CDS.927

7. Enolase, EC 4.2.1.11
   D-Glycerate 2-phosphate <=> H2O + Phosphoenolpyruvate  (cytoplasm)
   Genes: g.242449.CDS.1340
   Rhea 10167; KEGG R00658; MetaNetX MNXR97932

8. Pyruvate Kinase, EC 2.7.1.40
   ADP + H+ + Phosphoenolpyruvate => ATP + Pyruvate  (cytoplasm)
   Genes: g.242449.CDS.748 or g.242449.CDS.3651
   Rhea 18160; KEGG R00200; MetaNetX MNXR103371

9. L-Lactate Dehydrogenase, EC 1.1.1.27
   L-lactate + NAD+ <=> H+ + NADH + Pyruvate  (cytoplasm)
   Genes: g.242449.CDS.4807 or g.242449.CDS.4807
   Rhea 23447; KEGG R00703; MetaNetX MNXR101040

10. phosphoenolpyruvate synthase, EC 2.7.9.2
   ATP + H2O + Pyruvate => AMP + 2 H+ + Phosphoenolpyruvate + phosphate  (cytoplasm)
   Genes: g.242449.CDS.3641
   MetaNetX MNXR4414

11. fructose-1-phosphate kinase, EC 2.7.1.56
   ATP + D-Fructose 1-phosphate => ADP + D-Fructose 1,6-bisphosphate + H+  (cytoplasm)
   Genes: unknown gene and g.242449.CDS.4003
   MetaNetX MNXR2301

12. Fructose-Bisphosphate Aldolase, EC 4.1.2.13
   D-Fructose 1,6-bisphosphate <=> Dihydroxyacetone phosphate + Glyceraldehyde 3-phosphate  (cytoplasm)
   Genes: g.242449.CDS.759 or g.242449.CDS.211
   Rhea 14732; KEGG R01068; MetaNetX MNXR99459

13. Triose-Phosphate Isomerase, EC 5.3.1.1
   Dihydroxyacetone phosphate <=> Glyceraldehyde 3-phosphate  (cytoplasm)
   Genes: g.242449.CDS.4749
   KEGG R01015; MetaNetX MNXR104918

14. Glyceraldehyde-3-Phosphate Dehydrogenase, EC 1.2.1.12, 1.2.1.59
   Glyceraldehyde 3-phosphate + NAD+ + phosphate <=> 3-Phospho-D-glyceroyl phosphate + H+ + NADH  (cytoplasm)
   Genes: g.242449.CDS.5492 or g.242449.CDS.4989 or g.242449.CDS.2686
   Rhea 10303; KEGG R01061; MetaNetX MNXR100040

15. Diphosphoglyceromutase, EC 5.4.2.4
   3-Phospho-D-glyceroyl phosphate <=> 2,3-bisphosphonato-D-glycerate(5-) + H+  (cytoplasm)
   Genes: g.242449.CDS.3128
   MetaNetX MNXR97765

16. D-Glyceraldehyde-3-phosphate:NADP+ oxidoreductase(phosphorylating), EC 1.2.1.13, 1.2.1.59
   Glyceraldehyde 3-phosphate + NADP+ + phosphate <=> 3-Phospho-D-glyceroyl phosphate + H+ + NADPH  (cytoplasm)
   Genes: g.242449.CDS.4466 or g.242449.CDS.3694 or g.242449.CDS.4787
   MetaNetX MNXR50925

17. Phosphoglycerate Kinase, EC 2.7.2.3
   3-Phospho-D-glycerate + ATP <=> 3-Phospho-D-glyceroyl phosphate + ADP  (cytoplasm)
   Genes: g.242449.CDS.648
   Rhea 14804; KEGG R01512; MetaNetX MNXR102538

18. Fructose-Bisphosphatase, EC 3.1.3.11
   D-Fructose 1,6-bisphosphate + H2O => D-Fructose 6-phosphate + phosphate  (cytoplasm)
   Genes: g.242449.CDS.785 or g.242449.CDS.4520
   MetaNetX MNXR99465

19. beta-D-Glucose 6-phosphate ketol-isomerase, EC 5.3.1.9
   beta-D-glucose 6-phosphate <=> D-Fructose 6-phosphate  (cytoplasm)
   Genes: g.242449.CDS.4219
   MetaNetX MNXR82946

20. Phosphofructokinase, EC 2.7.1.11
   ATP + D-Fructose 6-phosphate => ADP + D-Fructose 1,6-bisphosphate + H+  (cytoplasm)
   MetaNetX MNXR102507

21. Glucose-6-Phosphate Isomerase, EC 5.3.1.9
   D-Glucose 6-phosphate <=> D-Fructose 6-phosphate  (cytoplasm)
   Genes: g.242449.CDS.4219
   MetaNetX MNXR102535

22. aldose 1-epimerase (glucose), reversible, EC 5.1.3.3
   beta D-glucose <=> D-glucose  (cytoplasm)
   Genes: g.242449.CDS.2083 or g.242449.CDS.3631 or g.242449.CDS.1410
   MetaNetX MNXR93728

23. Hexokinase (D-Glucose:ATP), EC 2.7.1.1, 2.7.1.2
   ATP + D-glucose => ADP + D-Glucose 6-phosphate + H+  (cytoplasm)
   Genes: g.242449.CDS.2923
   Rhea 17828; KEGG R00299; MetaNetX MNXR100612

24. alpha-D-Glucose 6-phosphate ketol-isomerase, EC 5.3.1.9
   D-Glucose 6-phosphate <=> beta-D-glucose 6-phosphate  (cytoplasm)
   Genes: g.242449.CDS.4219
   MetaNetX MNXR69084

25. phosphoglucomutase, EC 5.4.2.2
   beta D-Glucose 1-phosphate <=> beta-D-glucose 6-phosphate  (cytoplasm)
   Genes: g.242449.CDS.3500 or g.242449.CDS.3500
   MetaNetX MNXR6562

26. Phosphoglucomutase, EC 5.4.2.2, 5.4.2.5, 5.4.2.8
   D-Glucose 1-phosphate <=> D-Glucose 6-phosphate  (cytoplasm)
   Genes: g.242449.CDS.1633 or g.242449.CDS.3128 or g.242449.CDS.3500
   KEGG R08639; MetaNetX MNXR102548

27. ATPD-glucose 6-phosphotransferase, EC 2.7.1.1
   ATP + beta D-glucose => ADP + beta-D-glucose 6-phosphate + H+  (cytoplasm)
   Genes: g.242449.CDS.2923
   MetaNetX MNXR5673

28. Phosphoenolpyruvate Carboxykinase (GTP), EC 4.1.1.32
   GTP + Oxaloacetate => CO2 + GDP + Phosphoenolpyruvate  (cytoplasm)
   Genes: g.242449.CDS.3761
   MetaNetX MNXR69652

29. Phosphofructokinase, EC 2.7.1.11
   ATP + D-Tagatose 6-phosphate => ADP + H+ + D-Tagatose 1,6-biphosphate  (cytoplasm)
   Genes: unknown gene and g.242449.CDS.4003
   MetaNetX MNXR4173

30. Phosphoglycerate Mutase, EC 5.4.2.1, 5.4.2.11, 5.4.2.12
   D-Glycerate 2-phosphate <=> 3-Phospho-D-glycerate  (cytoplasm)
   Genes: g.242449.CDS.468
   Rhea 15904; KEGG R01518; MetaNetX MNXR102547

Genes: g.242449.CDS.4272, g.242449.CDS.4074, g.242449.CDS.5513, g.242449.CDS.3850, g.242449.CDS.3506, g.242449.CDS.1371, g.242449.CDS.5664, g.242449.CDS.3781, g.242449.CDS.1597, g.242449.CDS.927, g.242449.CDS.2481, g.242449.CDS.3364, g.242449.CDS.956, g.242449.CDS.4996, g.242449.CDS.4325, g.242449.CDS.3738, g.242449.CDS.4710, g.242449.CDS.2578, g.242449.CDS.4590, g.242449.CDS.4663, g.242449.CDS.3128, g.242449.CDS.1340, g.242449.CDS.759, g.242449.CDS.211, g.242449.CDS.785, g.242449.CDS.4520, g.242449.CDS.4003, g.242449.CDS.4219, g.242449.CDS.2083, g.242449.CDS.3631, g.242449.CDS.1410, g.242449.CDS.5492, g.242449.CDS.4989, g.242449.CDS.2686, g.242449.CDS.4466, g.242449.CDS.3694, g.242449.CDS.4787, g.242449.CDS.2923, g.242449.CDS.4807, g.242449.CDS.2889, g.242449.CDS.2540, g.242449.CDS.4567, g.242449.CDS.2995, g.242449.CDS.2105, g.242449.CDS.3761, g.242449.CDS.648, g.242449.CDS.468, g.242449.CDS.1633, g.242449.CDS.3500, g.242449.CDS.3641, g.242449.CDS.748, g.242449.CDS.3651, g.242449.CDS.4749